One subsystem of Path2Models BMID000000142578, a genome-scale metabolic model of Desulfovibrio vulgaris (strain RCH1): 15 reactions and 9 genes.
The model assigns no subsystems; reactions are grouped by the KEGG pathway of their KEGG reaction, so a group may be only a fragment of its pathway. Arrows are two-way because the pipeline did not curate directions.

1. 1-Deoxy-D-xylulose-5-phosphate pyruvate-lyase (carboxylating), EC 2.2.1.7
   H(+) + pyruvate + D-glyceraldehyde 3-phosphate ⇌ CO(2) + 1-deoxy-D-xylulose 5-phosphate(2-)  (intracellular)
   Genes: Deval_1245
   KEGG R05636

2. 1-Deoxy-D-xylulose-5-phosphate isomeroreductase, EC 1.1.1.267
   H(+) + NADPH + 1-deoxy-D-xylulose 5-phosphate(2-) ⇌ 2-C-methyl-D-erythritol 4-phosphate(2-) + NADP(+)  (intracellular)
   Genes: Deval_0797
   KEGG R05688

3. CTP: 2-C-Methyl-D-erythritol 4-phosphate cytidylyltransferase, EC 2.7.7.60
   H(+) + diphosphate(3-) + 4-CDP-2-C-methyl-D-erythritol(2-) ⇌ H(+) + 2-C-methyl-D-erythritol 4-phosphate(2-) + CTP(3-)  (intracellular)
   Genes: Deval_1837
   KEGG R05633

4. dimethyallyl diphosphate:NADP+ oxidoreductase, EC 1.17.1.2
   Dimethylallyl diphosphate + H2O + NADP(+) ⇌ H(+) + NADPH + 1-hydroxy-2-methyl-2-(E)-butenyl 4-diphosphate  (intracellular)
   Genes: Deval_0083
   KEGG R07219

5. (E)-4-hydroxy-3-methylbut-2-en-1-yl-diphosphate:oxidized ferredoxin oxidoreductase (hydrating), EC 1.17.7.1
   H(+) + 2-C-methyl-D-erythritol 2,4-cyclic diphosphate(2-) + 2 reduced ferredoxin ⇌ 2 oxidized ferredoxin + H2O + 1-hydroxy-2-methyl-2-(E)-butenyl 4-diphosphate  (intracellular)
   Genes: Deval_1239
   KEGG R08689

6. R08210, EC 1.17.1.2
   Dimethylallyl diphosphate + H2O + NAD(+) ⇌ H(+) + NADH(2-) + 1-hydroxy-2-methyl-2-(E)-butenyl 4-diphosphate  (intracellular)
   Genes: Deval_0083
   KEGG R08210

7. isopentenyl-diphosphate:NAD(P)+ oxidoreductase, EC 1.17.1.2
   H2O + NADP(+) + Isopentenyl diphosphate ⇌ H(+) + NADPH + 1-hydroxy-2-methyl-2-(E)-butenyl 4-diphosphate  (intracellular)
   Genes: Deval_0083
   KEGG R05884

8. isopentenyl-diphosphate:NAD+ oxidoreductase, EC 1.17.1.2
   H2O + NAD(+) + Isopentenyl diphosphate ⇌ H(+) + NADH(2-) + 1-hydroxy-2-methyl-2-(E)-butenyl 4-diphosphate  (intracellular)
   Genes: Deval_0083
   KEGG R08209

9. ATP:4-(Cytidine 5'-diphospho)-2-C-methyl-D-erythritol 2-phosphotransferase, EC 2.7.1.148
   H(+) + 4-CDP-2-C-methyl-D-erythritol 2-phosphate + ADP ⇌ 4-CDP-2-C-methyl-D-erythritol(2-) + ATP  (intracellular)
   Genes: Deval_1718
   KEGG R05634

10. 2-Phospho-4-(cytidine 5'-diphospho)-2-C-methyl-D-erythritol CMP-lyase (cyclizing), EC 4.6.1.12
   4-CDP-2-C-methyl-D-erythritol 2-phosphate ⇌ 2-C-methyl-D-erythritol 2,4-cyclic diphosphate(2-) + CMP  (intracellular)
   Genes: Deval_1837
   KEGG R05637

11. GPPSYN-RXN, EC 2.5.1.1, 2.5.1.10, 2.5.1.29
   Dimethylallyl diphosphate + Isopentenyl diphosphate ⇌ Geranyl diphosphate + diphosphate(3-)  (intracellular)
   Genes: Deval_1244
   KEGG R01658

12. Geranyl-diphosphate:isopentenyl-diphosphate geranyltrans-transferase, EC 2.5.1.1, 2.5.1.10, 2.5.1.29
   Geranyl diphosphate + Isopentenyl diphosphate ⇌ diphosphate(3-) + Farnesyl diphosphate  (intracellular)
   Genes: Deval_1244
   KEGG R02003

13. (2E,6E)-farnesyl-diphosphate:isopentenyl-diphosphate cistransferase (adding 8 isopentenyl units), EC 2.5.1.31
   Farnesyl diphosphate + 8 Isopentenyl diphosphate ⇌ 8 diphosphate(3-) + Undecaprenyl diphosphate  (intracellular)
   Genes: Deval_0800
   KEGG R06447

14. trans,trans-Farnesyl-diphosphate:isopentenyl-diphosphate farnesyltranstransferase, EC 2.5.1.29
   Farnesyl diphosphate + Isopentenyl diphosphate ⇌ diphosphate(3-) + Geranylgeranyl diphosphate  (intracellular)
   Genes: Deval_1244
   KEGG R02061

15. (2E,6E)-farnesyl-diphosphate:isopentenyl-diphosphate farnesyltranstransferase (adding 5 isopentenyl units), EC 2.5.1.90
   Farnesyl diphosphate + 5 Isopentenyl diphosphate ⇌ 5 diphosphate(3-) + all-trans-Octaprenyl diphosphate  (intracellular)
   Genes: Deval_2936
   KEGG R09248

Genes: Deval_1245, Deval_0797, Deval_1837, Deval_1718, Deval_1239, Deval_0083, Deval_1244, Deval_0800, Deval_2936

Subsystem: Terpenoid backbone biosynthesis